AGORA2 Enterococcus faecalis B5035: genome-scale metabolic model of Enterococcus faecalis B5035 (version 2.01)
AGORA2 reconstructs the metabolism of human-associated microbes: drafts from KBase/ModelSEED refined with the DEMETER pipeline (Heinken et al. 2023, PMID 36658342).

The model has 1233 reactions, 1065 metabolites and 786 genes. Metabolites by compartment: cytosol 900, extracellular space 165.

Subsystems (reactions, genes):
- Exchange/demand reaction: 180, 126
- Transport, extracellular: 174, 181
- Glycerophospholipid metabolism: 155, 21
- Fatty acid synthesis: 109, 6
- Nucleotide interconversion: 71, 37
- Cell wall biosynthesis: 64, 29
- Glycolysis/gluconeogenesis: 30, 36
- Ubiquinone and other terpenoid-quinone biosynthesis: 24, 11
- Folate metabolism: 22, 17
- Pyrimidine synthesis: 22, 15
- Pentose phosphate pathway: 20, 16
- Peptide metabolism: 18, 2
- Pyruvate metabolism: 17, 23
- Pyrimidine catabolism: 16, 12
- Valine, leucine, and isoleucine metabolism: 14, 7
- Arginine and proline metabolism: 14, 18
- Purine catabolism: 12, 12
- Aminosugar metabolism: 12, 16
- Terpenoid backbone biosynthesis: 12, 6
- Vitamin B12 metabolism: 11, 1
- CoA synthesis: 11, 12
- Purine synthesis: 11, 12
- Methionine and cysteine metabolism: 11, 16
- Reactions with no subsystem: 11, 10
- Phenylalanine metabolism: 11, 14
- Fructose and mannose metabolism: 11, 9
- NAD metabolism: 11, 9
- Glycine, serine, alanine, and threonine metabolism: 10, 8
- Starch and sucrose metabolism: 10, 12
- Thiamine metabolism: 9, 10
- Galactose metabolism: 8, 13
- Lysine metabolism: 7, 6
- Pentose and glucuronate interconversions: 7, 9
- Heme synthesis: 7, 2
- Alanine and aspartate metabolism: 6, 7
- Glutamate metabolism: 6, 6
- Drug metabolism: 6, 7
- Vitamin B2 metabolism: 6, 7
- Tyrosine metabolism: 5, 6
- Squalene and cholesterol synthesis: 5, 5
- Propanoate metabolism: 4, 4
- Nucleotide salvage pathway: 4, 4
- Glutathione metabolism: 4, 4
- Citric acid cycle: 4, 6
- Cholesterol metabolism: 4, 5
- Urea cycle: 4, 1
- Fatty acid oxidation: 3, 5
- Butanoate metabolism: 3, 2
- Plant polysaccharide degradation: 3, 0
- Inositol phosphate metabolism: 3, 1
- Glyoxylate and dicarboxylate metabolism: 3, 2
- ROS detoxification: 3, 3
- Benzoate degradation: 2, 2
- Vitamin B6 metabolism: 2, 1
- Nucleotide sugar metabolism: 2, 3
- tRNA Charging: 2, 1
- Selenoamino acid metabolism: 2, 2
- Unassigned: 2, 5
- Aminobenzoate degradation: 1, 1
- Ascorbate and aldarate metabolism: 1, 1
- Beta-alanine metabolism: 1, 1
- Biotin metabolism: 1, 3
- Heparan sulfate degradation: 1, 3
- Tetrahydrobiopterin metabolism: 1, 1
- Miscellaneous: 1, 0
- Biosynthesis of siderophore group nonribosomal peptides: 1, 1
- Oxidative phosphorylation: 1, 1
- Lipoate metabolism: 1, 2
- Lipopolysaccharide biosynthesis: 1, 1
- Others: 1, 1
- Sulfur metabolism: 1, 2